# Shigellosis - Enterobacter kobei DSM 13645
KEGG pathway ekb05131
Organism: Enterobacter kobei DSM 13645 (Prokaryotes > Bacteria > Enterobacteria > Enterobacter)
The steps and any description are KEGG's general ones. This genome's genes are matched to them by orthology.
Only part of this genome's gene assignments is listed here.
Class: Human Diseases > Infectious disease: bacterial

## Genes
  BFV64_03740: fimbrial protein [K07345]
  BFV64_06665: ferrous iron transporter B [K07345]
  BFV64_09440: fimbrial protein [K07345]
  BFV64_19240: fimbrial protein [K07345]
